AGORA 1.03 Acinetobacter baumannii AB0057: Others
Organism: Acinetobacter baumannii AB0057
4 reactions and 11 genes.

1. Malonate decarboxylase (MALDC)
   Malonate + H+ → acetate + CO2  (cytosol)
   Genes: g.1744.peg.880 and g.1744.peg.855 and g.1744.peg.514 and g.1744.peg.801 and g.1744.peg.669 and g.1744.peg.243 and g.1744.peg.44

2. NADPH protein-disulfide oxidoreductase (PRODTHLOX)
   NADP+ + Protein dithiol ⇌ H+ + NADPH + Protein disulfide  (cytosol)
   Genes: g.1744.peg.2333

3. Tricarballylate oxidase (TCBO)
   Ubiquinone-8 + Tricarballylate → cis-Aconitate + Ubiquinol-8  (cytosol)
   Genes: g.1744.peg.3027 and g.1744.peg.3673

4. Peptide-methionine thioredoxin-disulfide S-oxidoreductase (TRDOXOX)
   H2O + Peptide-L-methionine + Oxidized thioredoxin ⇌ Peptide-L-methionine (R)-S-oxide + Reduced thioredoxin  (cytosol)
   Genes: g.1744.peg.138

Genes: g.1744.peg.880, g.1744.peg.855, g.1744.peg.514, g.1744.peg.801, g.1744.peg.669, g.1744.peg.243, g.1744.peg.44, g.1744.peg.2333, g.1744.peg.3027, g.1744.peg.3673, g.1744.peg.138